bin33.mdl (vicru93/Community-scale-metabolic-modelling-in-AD): genome-scale metabolic model of an organism or community that the file does not name
File bin33.mdl.xml in the GitHub repository vicru93/Community-scale-metabolic-modelling-in-AD.

The model has 752 reactions, 766 metabolites and 620 genes. Metabolites by compartment: cytosol 694, extracellular space 72.
The model file names no subsystems; reactions are grouped by the subsystem or pathway that their identifiers have in BiGG, VMH, KEGG or MetaCyc, so a group may be only a fragment of its pathway.

Subsystems (reactions, genes):
- Exchange and demand reactions: 74, 0
- Reactions with no subsystem: 72, 211
- Glycerophospholipid metabolism: 68, 11
- Pyrimidine metabolism: 46, 31
- Purine metabolism: 38, 33
- Fatty acid biosynthesis: 34, 21
- Transport: 29, 35
- Galactose metabolism: 19, 22
- Arginine and proline metabolism: 18, 22
- Glycolysis / Gluconeogenesis: 16, 35
- Porphyrin and chlorophyll metabolism: 15, 0
- Glycine, serine and threonine metabolism: 13, 27
- Lipopolysaccharide biosynthesis: 12, 2
- Terpenoid backbone biosynthesis: 11, 12
- Transport, Inner Membrane: 11, 42
- Histidine metabolism: 11, 2
- Transport, extracellular: 11, 4
- Cysteine and methionine metabolism: 9, 11
- Alanine, aspartate and glutamate metabolism: 9, 12
- Pentose phosphate pathway: 9, 16
- Ubiquinone and other terpenoid-quinone biosynthesis: 9, 1
- Nicotinate and nicotinamide metabolism: 9, 12
- One carbon pool by folate: 8, 7
- Alternate Carbon Metabolism: 7, 14
- Fatty acid elongation: 7, 1
- Pantothenate and CoA biosynthesis: 7, 6
- biotin biosynthesis I: 7, 7
- Cofactor and Prosthetic Group Biosynthesis: 7, 0
- Pentose and glucuronate interconversions: 6, 12
- Starch and sucrose metabolism: 6, 12
- Cell Envelope Biosynthesis: 6, 4
- Valine, leucine and isoleucine degradation: 6, 5
- Valine, leucine and isoleucine biosynthesis: 6, 2
- Amino sugar and nucleotide sugar metabolism: 6, 5
- Lysine biosynthesis: 6, 2
- Peptidoglycan biosynthesis: 5, 4
- Transport, Mitochondrial: 5, 0
- Methane metabolism: 4, 10
- Inorganic Ion Transport and Metabolism: 4, 1
- Propanoate metabolism: 4, 8
- Oxidative Phosphorylation: 3, 1
- Carbon fixation in photosynthetic organisms: 3, 8
- Citrate cycle (TCA cycle): 3, 10
- Phenylalanine, tyrosine and tryptophan biosynthesis: 3, 1
- Glycerolipid metabolism: 3, 8
- Nitrogen metabolism: 3, 0
- superpathway of chorismate metabolism: 3, 0
- D-Glutamine and D-glutamate metabolism: 3, 0
- Amino Acid Metabolism: 2, 2
- Murein Recycling: 2, 2
- Cysteine Metabolism: 2, 6
- Taurine and hypotaurine metabolism: 2, 2
- Phenylalanine metabolism: 2, 3
- Riboflavin metabolism: 2, 1
- Lipoic acid metabolism: 2, 2
- Murein Biosynthesis: 2, 2
- Biotin metabolism: 2, 1
- Lysine degradation: 2, 1
- Tryptophan metabolism: 2, 2
- Fructose and mannose metabolism: 2, 10
- Pyruvate metabolism: 2, 2
- Sulfur metabolism: 2, 1
- Thiamine metabolism: 2, 2
- Folate biosynthesis: 2, 1
- Vitamin B6 metabolism: 2, 2
- Transport, Outer Membrane Porin: 2, 0
- D-Alanine metabolism: 2, 0
- (aminomethyl)phosphonate degradation: 1, 2
- Streptomycin biosynthesis: 1, 2
- Fatty Acid Degradation: 1, 1
- Selenoamino acid metabolism: 1, 2
- Peptidoglycan Metabolism: 1, 2
- Purine and Pyrimidine Biosynthesis: 1, 4
- superoxide radicals degradation: 1, 2
- Glyoxylate and dicarboxylate metabolism: 1, 2
- rubber biosynthesis: 1, 2
- Butanoate metabolism: 1, 2
- Glutathione metabolism: 1, 2
- Methionine Metabolism: 1, 2
- aerobic respiration I (cytochrome c): 1, 1
- TCA cycle: 1, 2
- Nucleotide Metabolism: 1, 2
- beta-Alanine metabolism: 1, 2
- 9-decynoate biosynthesis: 1, 2
- sedoheptulose bisphosphate bypass: 1, 4
- Sphingolipid metabolism: 1, 2
- pyruvate fermentation to acetate and lactate I: 1, 6
- S-methyl-5'-thioadenosine degradation III: 1, 1
- ATP biosynthesis: 1, 8
- methylerythritol phosphate pathway I: 1, 2
- UDP-N-acetyl-beta-L-fucosamine biosynthesis: 1, 2
- Entner-Doudoroff pathway III (semi-phosphorylative): 1, 2
- thioredoxin pathway: 1, 4
- glycogen degradation I: 1, 2
- thiazole component of thiamine diphosphate biosynthesis I: 1, 3
- Transport, Vacuolar: 1, 0
- Transport, Peroxisomal: 1, 0
- Nucleotide Salvage Pathway: 1, 0
- aminopropanol phosphate biosynthesis II: 1, 0
- L-lysine degradation VII: 1, 0
- Citric Acid Cycle: 1, 0
- superpathway of (Kdo)2-lipid A biosynthesis: 1, 0
- Threonine and Lysine Metabolism: 1, 0
- Valine, leucine, and isoleucine metabolism: 1, 0
- L-lysine biosynthesis I: 1, 0
- Teichoic acid biosynthesis: 1, 0
- Fatty Acid Metabolism: 1, 0

Biomass reaction GramNegativeBiomass: 0.0121667 DNA + 0.544167 Protein + 0.191167 mRNA + 0.00160004 CoA + 0.00160004 ACP + 0.00160004 NAD + 0.00160004 NADP + 0.00160004 K+ + 0.00160004 Mg + 0.00160004 fe3 + 0.00160004 Ca2+ + 0.00160004 Cl- + 0.00160004 Co2+ + 0.00160004 Cu2+ + 0.00160004 FAD + 0.00160004 Fe2+ + 0.00160004 Mn2+ + 0.00160004 Sulfate + 0.00160004 Zn2+ + 0.00160004 Pyridoxal phosphate + 0.00160004 Riboflavin + 0.00160004 S-Adenosyl-L-methionine + 0.00160004 10-Formyltetrahydrofolate + 0.00160004 Tetrahydrofolate + 0.00160004 5-Methyltetrahydrofolate + 0.00160004 GSH + 0.00160004 Heme + 0.00160004 Siroheme + 0.00160004 Spermidine + 0.00160004 Putrescine + 0.00160004 TPP + 0.00160004 Ubiquinone-8 + 0.00160004 2-Demethylmenaquinone 8 + 0.00160004 Menaquinone 8 + 0.00160004 Calomide + 0.0248035 Stearoylcardiolipin (B. subtilis) + 0.0248035 Phosphatidylglycerol dioctadecanoyl + 0.0248035 phosphatidylethanolamine dioctadecanoyl + 0.0320793 Lauroyl-KDO2-lipid IV(A) + 0.0320793 Bactoprenyl diphosphate + 0.0320793 Peptidoglycan polymer (n subunits) + 40 ATP + 40 H2O => 0.00160004 apo-ACP + 39.9984 Phosphate + 0.00160004 Dimethylbenzimidazole + 0.00160004 Cobinamide + 0.0320793 Peptidoglycan polymer (n-1 subunits) + 40 ADP + 40 H+ + Biomass